Nicotinate and nicotinamide metabolism in an organism or community that the file does not name
Subsystem of Model Exported from COBRA Toolbox (emilpaulitz/PCM), a genome-scale metabolic model of an organism or community that the file does not name. It holds 11 reactions and 2 genes.

1. NADPH:NAD+ oxidoreductase
   NADPH + NAD+ → NADH + NADP+  (chloroplast)

2. NADPH:NAD+ oxidoreductase (reversible)
   NADH + NADP+ → NADPH + NAD+  (chloroplast)

3. NADP+ 2'-phosphohydrolase
   H2O, water + NADP+ → Orthophosphate + NAD+  (chloroplast)
   Genes: ATShahdara_2G27360
   Note: Evidence and GPR from Uniprot or BRENDA

4. L-aspartate:oxygen oxidoreductase, EC 1.4.3.16
   O2, oxygen + Aspartate → Hydrogen peroxide + iminoaspartate  (chloroplast)
   Genes: ATShahdara_5G22570

5. succinate-semialdehyde:NAD+ oxidoreductase
   H2O, water + Succinate semialdehyde + NAD+ → NADH + Succinate + H+, proton  (chloroplast)
   Note: Evidence and GPR from Uniprot or BRENDA

6. ATP:nicotinamide-nucleotide adenylyltransferase
   Adenosine 5-triphosphate + H+, proton + Nicotinamide D-ribonucleotide → Diphosphate, Pyrophosphate + NAD+  (chloroplast)
   Note: Evidence and GPR from Uniprot or BRENDA

7. nicotinamide amidohydrolase
   H2O, water + H+, proton + Nicotinamide → Nicotinate + Ammonia  (chloroplast)
   Note: Evidence and GPR from Uniprot or BRENDA

8. 5-phospho-alpha-D-ribose 1-diphosphate:nicotinate ligase (ADP, diphosphate-forming)
   H2O, water + Adenosine 5-triphosphate + Nicotinate + 5-Phosphoribosyl 1-pyrophosphate → Adenosine 5-diphosphate + Orthophosphate + Diphosphate, Pyrophosphate + H+, proton + Nicotinic acid ribonucleotide  (chloroplast)
   Note: Evidence and GPR from Uniprot or BRENDA

9. ATP:nicotinamide-nucleotide adenylyltransferase
   Adenosine 5-triphosphate + H+, proton + Nicotinic acid ribonucleotide → Diphosphate, Pyrophosphate + Deamino-NAD+  (chloroplast)
   Note: Evidence and GPR from Uniprot or BRENDA

10. deamido-NAD+:ammonia ligase (AMP-forming)
   Adenosine 5-triphosphate + Deamino-NAD+ + Ammonia → Adenosine 5-monophosphate + Diphosphate, Pyrophosphate + H+, proton + NAD+  (chloroplast)
   Note: Evidence and GPR from Uniprot or BRENDA

11. deamido-NAD+:L-glutamine amido-ligase (AMP-forming)
   H2O, water + Adenosine 5-triphosphate + Glutamine + Deamino-NAD+ → Adenosine 5-monophosphate + Diphosphate, Pyrophosphate + Glutamate + H+, proton + NAD+  (chloroplast)
   Note: Evidence and GPR from Uniprot or BRENDA